AGORA2 Streptococcus mutans TCI 153: Thiamine metabolism
Organism: Streptococcus mutans TCI 153
5 reactions and 10 genes.

reaction | equation | compartment | EC | gene rule | PMID
THMTP: Thiamine-Triphosphatase | Water + thiamine(1+) triphosphate(4-) => proton + hydrogenphosphate + Thiamine diphosphate | cytosol | 3.6.1.28 | WP_019805230.1 | -
THZPSN: thiazole phosphate synthesis | ATP + L-cysteine + 1-deoxy-D-xylulose 5-phosphate + L-tyrosine => 4-Hydroxy-benzyl alcohol + 4-Methyl-5-(2-phosphoethyl)-thiazole + L-alanine + AMP + Carbon dioxide + Water + proton + Diphosphate | cytosol | - | unknown genes and (K7M_RS0104750 or WP_002269033.1 or WP_002262745.1 or I6L88_RS04155) and unknown genes | -
TMDPK: Thiamin Pyrophosphokinase (Ec 2.7.6.2) | ATP + Thiamin => AMP + proton + Thiamine diphosphate | cytosol | 2.7.6.2 | K7M_RS0101560 | -
TMN: thiaminase | Water + Thiamin => 4-Amino-5-hydroxymethyl-2-methylpyrimidine + 4-Methyl-5-(2-hydroxyethyl)-thiazole + proton | cytosol | 3.5.99.2 | K7M_RS0102870 or WP_019313897.1 | -
TMPK: thiamine-phosphate kinase | ATP + Thiamin monophosphate => ADP + Thiamine diphosphate | cytosol | 2.7.4.16 | K7M_RS0104205 or WP_002263657.1 | -

Genes: WP_019805230.1, K7M_RS0104750, WP_002269033.1, WP_002262745.1, I6L88_RS04155, K7M_RS0101560, K7M_RS0102870, WP_019313897.1, K7M_RS0104205, WP_002263657.1